AGORA2 Escherichia coli 2860650: Methionine and cysteine metabolism
Organism: Escherichia coli 2860650
30 reactions and 38 genes.

1. homoserine O-succinyltransferase, EC 2.3.1.46
   L-homoserine + Succinyl-CoA -> CoA + O-Succinyl-L-homoserine  (cytosol)
   Genes: 1116022.3.4728.peg
   MetaNetX MNXR3051

2. O-succinylhomoserine lyase reversible, EC 4.2.99.9
   L-cysteine + O-Succinyl-L-homoserine <-> L-cystathionine + H+ + Succinate  (cytosol)
   Genes: EC2860650_RS23725 or WP_001399551.1
   MetaNetX MNXR15065

3. cystathionine b-lyase, EC 4.4.1.8
   L-cystathionine + H2O -> L-homocysteine + Ammonium + Pyruvate  (cytosol)
   Genes: 1116022.3.3715_18.peg
   MetaNetX MNXR93712

4. Adenosylhomocysteinase, EC 3.3.1.1
   S-Adenosyl-L-homocysteine + H2O <-> Adenosine + L-homocysteine  (cytosol)
   Genes: WP_001007142.1
   MetaNetX MNXR578

5. Cystathionine Beta-Synthase, EC 4.2.1.22
   L-homocysteine + L-serine -> L-cystathionine + H2O  (cytosol)
   Genes: 1116022.3.2942_5.peg
   Rhea 10115; KEGG R01290; MetaNetX MNXR97019

6. Methionine Synthase, EC 2.1.1.13
   5-Methyltetrahydrofolate + L-homocysteine -> H+ + L-methionine + 5,6,7,8-Tetrahydrofolate  (cytosol)
   Genes: 1116022.3.4735.peg
   Rhea 11175; KEGG R00946; MetaNetX MNXR101481

7. Methionine Adenosyltransferase, EC 2.5.1.6
   ATP + H2O + L-methionine -> S-Adenosyl-L-methionine + phosphate + Diphosphate  (cytosol)
   Genes: EC2860650_RS27955 or EC2860650_RS18090
   Rhea 21083; KEGG R00177; MetaNetX MNXR101407

8. Methyltransferase, EC 2.1.1.-
   5 Methyltetrahydropteroyltri L glutamate + S-Adenosyl-L-homocysteine + H+ <-> S-Adenosyl-L-methionine + Tetrahydropteroyltri L glutamate  (cytosol)
   Genes: EC2860650_RS23055
   MetaNetX MNXR29256

9. S-adenosyl-L-methionine:(S)-coclaurine-N-methyltransferase
   S-Adenosyl-L-methionine + (S)-Coclaurine <-> S-Adenosyl-L-homocysteine + H+ + (S)-N-Methylcoclaurine  (cytosol)
   Genes: WP_001286555.1 or EC2860650_RS10810

10. S-adenosylhomocysteine nucleosidase reversible, EC 3.2.2.9
   S-Adenosyl-L-homocysteine + H2O <-> Adenine + S-Ribosyl-L-homocysteine  (cytosol)
   Genes: EC2860650_RS02650 and EC2860650_RS02650
   MetaNetX MNXR579

11. S-ribosylhomocysteine cleavage enzyme, EC 4.4.1.21
   S-Ribosyl-L-homocysteine -> 4,5-dihydroxy-2,3-pentanedione + L-homocysteine  (cytosol)
   Genes: EC2860650_RS16485 or WP_001130210.1
   MetaNetX MNXR4623

12. 5 methyltetrahydropteroyltriglutamate homocysteine S methyltransferase, EC 2.1.1.14
   5 Methyltetrahydropteroyltri L glutamate + L-homocysteine -> L-methionine + Tetrahydropteroyltri L glutamate  (cytosol)
   Genes: 1116022.3.4533_18.peg
   MetaNetX MNXR7613

13. methionine g lyase, EC 4.4.1.11
   H2O + L-methionine -> 2-Oxobutanoate + Methanethiol + Ammonium  (cytosol)
   Genes: EC2860650_RS12485
   MetaNetX MNXR83302

14. O-succinylhomoserine lyase (elimination), reversible, EC 4.2.99.9
   H2O + O-Succinyl-L-homoserine <-> 2-Oxobutanoate + H+ + Ammonium + Succinate  (cytosol)
   Genes: WP_001399551.1 or EC2860650_RS23725
   MetaNetX MNXR84197

15. L-methionine methanethiol-lyase
   L-methionine <-> 2-Aminobut-2-enoate + Methanethiol  (cytosol)
   Genes: EC2860650_RS12485

16. L-methionine-S-oxide reductase, reversible, EC 1.8.4.13, 1.8.4.14
   L-Methionine Sulfoxide + Reduced thioredoxin <-> H2O + L-methionine + Oxidized thioredoxin  (cytosol)
   Genes: EC2860650_RS25375
   MetaNetX MNXR83306

17. cysteine synthase (Thiosulfate), EC 2.5.1.47
   O-Acetyl-L-serine + Reduced thioredoxin + thiosulfate(2-) <-> Acetate + L-cysteine + H+ + Sulfite + Oxidized thioredoxin  (cytosol)
   Genes: EC2860650_RS14985
   MetaNetX MNXR82091

18. Cysteine Desulfhydrase, EC 4.4.1.1
   L-cysteine + H2O -> Hydrogen sulfide + Ammonium + Pyruvate  (cytosol)
   Genes: EC2860650_RS18865 or WP_000763931.1
   MetaNetX MNXR82085

19. cysteine synthase, EC 2.5.1.47
   O-Acetyl-L-serine + Hydrogen sulfide -> Acetate + L-cysteine + H+  (cytosol)
   Genes: 1116022.3.2942_5.peg
   MetaNetX MNXR30965

20. Cysteine Transaminase, EC 2.6.1.1, 2.6.1.3
   2-Oxoglutarate + L-cysteine <-> L-glutamate + 3-mercaptopyruvate  (cytosol)
   Genes: WP_000612036.1
   KEGG R00896; MetaNetX MNXR96990

21. 2-keto-4-methylthiobutyrate transamination, EC 2.6.1.5, 2.6.1.57
   2-keto-4-methylthiobutyrate + L-glutamate -> 2-Oxoglutarate + L-methionine  (cytosol)
   Genes: EC2860650_RS04775
   KEGG R07396; MetaNetX MNXR95923

22. 3-Mercaptopyruvate:Cyanide Sulfurtransferase, EC 2.8.1.2
   3-mercaptopyruvate + Sulfite -> Pyruvate + thiosulfate(2-)  (cytosol)
   Genes: EC2860650_RS05990 or WP_000951213.1
   Rhea 21743; KEGG R03105

23. 3-sulfolactate bisulfite-lyase
   3-Sulfolactate <-> H+ + Pyruvate + Sulfite  (cytosol)
   Genes: WP_001237796.1 or EC2860650_RS11485

24. 3-Mercaptolactate:NAD+ Oxidoreductase, EC 1.1.1.27
   3-Mercaptolactate + NAD+ <-> H+ + 3-mercaptopyruvate + NADH  (cytosol)
   Genes: EC2860650_RS21805
   MetaNetX MNXR69411

25. 3-Mercaptopyruvate Sulfurtransferase, EC 2.8.1.2
   hydrogen cyanide + 3-mercaptopyruvate -> H+ + Pyruvate + thiocyanate  (cytosol)
   Genes: EC2860650_RS05990 or WP_000951213.1
   KEGG R03106; MetaNetX MNXR101422

26. O-Acetyl-L-homoserine succinate-lyase (adding cysteine), EC 2.5.1.48
   O-Acetyl-L-homoserine + L-cysteine -> Acetate + L-cystathionine + H+  (cytosol)
   Genes: 1116022.3.4664.peg
   MetaNetX MNXR79604

27. S-adenosyl-L-methionine:S-adenosyl-L-methionine 3-amino-3-carboxypropyltransferase
   3 S-Adenosyl-L-methionine <-> 3 5-Methylthioadenosine + 4 H+ + Nicotianamine  (cytosol)
   Genes: EC2860650_RS14985

28. RE3009C
   Phosphoadenosine phosphosulfate + Reduced thioredoxin -> 2 H+ + adenosine 3,5-bismonophosphate(4-) + Sulfite + Oxidized thioredoxin  (cytosol)
   Genes: (unknown gene and EC2860650_RS17030) or (WP_001399027.1 or WP_000534648.1)
   MetaNetX MNXR83571

29. Serine acetyltransferase (EC 2.3.1.30)
   Acetyl-CoA + L-serine -> O-Acetyl-L-serine + CoA  (cytosol)
   Genes: 1116022.3.4298_1.peg
   MetaNetX MNXR4808

30. L-Serine Ammonia-Lyase Ec:4.3.1.17
   L-serine -> Ammonium + Pyruvate  (cytosol)
   Genes: WP_000624309.1 or WP_000622115.1 or ((EC2860650_RS10235 or EC2860650_RS19395 or EC2860650_RS17210) and (EC2860650_RS17210 or EC2860650_RS10235 or EC2860650_RS19395))
   MetaNetX MNXR84190